Styrene degradation in Pseudomonas putida (strain KT2440)
Subsystem of Path2Models BMID000000141875, a genome-scale metabolic model of Pseudomonas putida (strain KT2440). It holds 9 reactions and 16 genes.
The model assigns no subsystems; reactions are grouped by the KEGG pathway of their KEGG reaction, so a group may be only a fragment of its pathway. Arrows are two-way because the pipeline did not curate directions.

- 4-maleylacetoacetate ⇌ 4-fumarylacetoacetate(2-) in the intracellular. 4-Maleylacetoacetate cis-trans-isomerase (EC 5.2.1.2), encoded by PP_4619 or MetaCyc_GIXO_4706_MONOMER.
- H2O + 4-fumarylacetoacetate(2-) ⇌ H(+) + acetoacetate + fumarate(2-) in the intracellular. 4-fumarylacetoacetate fumarylhydrolase (EC 3.7.1.2), encoded by PP_3205 or PP_4620 or MetaCyc_GIXO_1754_MONOMER or MetaCyc_GIXO_2912_MONOMER or MetaCyc_GIXO_3281_MONOMER or MetaCyc_GIXO_4707_MONOMER or MetaCyc_GIXO_5249_MONOMER.
- H(+) + 4-maleylacetoacetate ⇌ homogentisate + dioxygen in the intracellular. Homogentisate:oxygen 1,2-oxidoreductase (decyclizing) (EC 1.13.11.5), encoded by PP_4621 or MetaCyc_GIXO_4708_MONOMER.
- H2O + phenylacetaldehyde + NAD(+) ⇌ 2 H(+) + NADH(2-) + phenylacetate in the intracellular. Phenylacetaldehyde:NAD+ oxidoreductase (EC 1.2.1.39, 1.2.1.5), encoded by PP_3463.
- H(+) + H2O + 2-phenylacetamide ⇌ H(+) + NH4(+) + phenylacetate in the intracellular. 2-phenylacetamide amidohydrolase (EC 3.5.1.4), encoded by PP_2932.
- 2 H2O + phenylacetonitrile ⇌ NH4(+) + phenylacetate in the intracellular. phenylacetonitrile aminohydrolase (EC 3.5.5.1), encoded by PP_4463.
- H2O + acrylamide ⇌ acrylate + NH4(+) in the intracellular. R05551 (EC 3.5.1.4, 3.5.1.49), encoded by PP_2932 or MetaCyc_GIXO_636_MONOMER or MetaCyc_GIXO_3008_MONOMER.
- H(+) + 2 H2O + acrylonitrile ⇌ H(+) + acrylate + NH4(+) in the intracellular. Acrylonitrile aminohydrolase (EC 3.5.5.1, 3.5.5.5, 3.5.5.7), no gene assigned.
- H2O + acrylonitrile ⇌ acrylamide in the intracellular. acrylamide hydro-lyase (EC 4.2.1.66, 4.2.1.84), no gene assigned.